One subsystem of SRR22360844_bin.10 (ParkinsonLab/Chicken_microbiome), a genome-scale metabolic model of an organism or community that the file does not name: 4 reactions and 1 gene.
The model file names no subsystems; reactions are grouped by the subsystem or pathway that their identifiers have in BiGG, VMH, KEGG or MetaCyc, so a group may be only a fragment of its pathway.

1. Zn2+-exporting ATPase, EC 3.6.3.5, 7.2.2.j
   H2O [cytosol] + ATP [cytosol] + Zn2+ [cytosol] -> Phosphate [cytosol] + H+ [cytosol] + ADP [cytosol] + Zn2+ [extracellular space]
   Genes: k141_7734_6835_8565

2. zinc (Zn+2) transport out via proton antiport (periplasm)
   Zn2+ [cytosol] + 2 H+ [extracellular space] <-> 2 H+ [cytosol] + Zn2+ [extracellular space]

3. Chloride/proton antiport
   H+ [cytosol] + 2 Cl- [extracellular space] <-> H+ [extracellular space] + 2 Cl- [cytosol]

4. iron (Fe+2) transport out via proton antiport (periplasm)
   H+ [extracellular space] + Fe2+ [cytosol] -> H+ [cytosol] + Fe2+ [extracellular space]

Subsystem: Inorganic Ion Transport and Metabolism